pcYeast (hongzhonglu/Unified_Yeast_GEMs_Database): Reactions with no subsystem (part 74 of 154)
Organism: Saccharomyces cerevisiae S288C
16594 reactions and 677 genes.

10504. degradation of YHR137W Peptide (YHR137W_subunit_degradation)
   666 H2O + 666 ATP + YHR137W_subunit => 666 H+ + 666 phosphate + 29 L-glutamate + 17 L-methionine + 30 L-alanine + 18 L-glutamine + 666 ADP + 36 L-aspartate + 23 L-glycine + 22 L-arginine + 27 L-asparagine + 46 L-serine + 2 L-cysteine + 6 L-histidine + 34 L-isoleucine + 29 L-proline + 31 L-threonine + 8 L-tryptophan + 20 L-tyrosine + 47 L-leucine + 33 L-lysine + 32 L-phenylalanine + 23 L-valine  (cytoplasm)
   Genes: Proteasome

10505. YHR137W Misfolding degradation (YHR137W_degradation_misfolding_cytoplasm)
   YHR137W_misfolding => YHR137W_subunit  (cytoplasm)

10506. biosynthesis of YHR144C Peptide (YHR144C_translation)
   1291 H2O + 665 ATP + 626 GTP + 6 Ala-tRNA(GCA) + 2 Ala-tRNA(GCC) + 2 Ala-tRNA(GCG) + 5 Ala-tRNA(GCU) + 10 Arg-tRNA(AGA) + 4 Arg-tRNA(CGU) + 2 Asn-tRNA(AAC) + 15 Asn-tRNA(AAU) + 6 Asp-tRNA(GAC) + 10 Asp-tRNA(GAU) + 10 Gln-tRNA(CAA) + 2 Gln-tRNA(CAG) + 14 Glu-tRNA(GAA) + 8 Glu-tRNA(GAG) + 5 Gly-tRNA(GGC) + Gly-tRNA(GGG) + 6 Gly-tRNA(GGU) + 2 His-tRNA(CAC) + 7 His-tRNA(CAU) + 6 Ile-tRNA(AUA) + 3 Ile-tRNA(AUC) + 11 Ile-tRNA(AUU) + 4 Leu-tRNA(CUA) + 2 Leu-tRNA(CUC) + 4 Leu-tRNA(CUG) + Leu-tRNA(CUU) + 17 Leu-tRNA(UUA) + 4 Leu-tRNA(UUG) + 12 Lys-tRNA(AAA) + 6 Lys-tRNA(AAG) + Met1-tRNA(AUG1) + 7 Met2-tRNA(AUG) + 4 Phe-tRNA(UUC) + 9 Phe-tRNA(UUU) + 5 Pro-tRNA(CCA) + 5 Pro-tRNA(CCU) + 5 Ser-tRNA(AGC) + 3 Ser-tRNA(UCA) + 2 Ser-tRNA(UCC) + 4 Ser-tRNA(UCU) + 7 Thr-tRNA(ACA) + 3 Thr-tRNA(ACC) + 6 Thr-tRNA(ACU) + Trp-tRNA(UGG) + 3 Tyr-tRNA(UAC) + 5 Tyr-tRNA(UAU) + 5 Val-tRNA(GUA) + 3 Val-tRNA(GUC) + 4 Val-tRNA(GUG) + 8 Val-tRNA(GUU) + 6 Arg-tRNA(AGG) + Arg-tRNA(CGC) + Arg-tRNA(CGG) + 11 Cys-tRNA(UGC) + 3 Cys-tRNA(UGU) + 3 Gly-tRNA(GGA) + 5 Ser-tRNA(AGU) + 4 Thr-tRNA(ACG) + Arg-tRNA(CGA) => 1291 H+ + 1291 phosphate + 665 ADP + 626 GDP + 12 tRNA(AAA) + 2 tRNA(AAC) + 6 tRNA(AAG) + 15 tRNA(AAU) + 7 tRNA(ACA) + 3 tRNA(ACC) + 6 tRNA(ACU) + 10 tRNA(AGA) + 5 tRNA(AGC) + 6 tRNA(AUA) + 3 tRNA(AUC) + 7 tRNA(AUG) + tRNA(AUG1) + 11 tRNA(AUU) + 10 tRNA(CAA) + 2 tRNA(CAC) + 2 tRNA(CAG) + 7 tRNA(CAU) + 5 tRNA(CCA) + 5 tRNA(CCU) + 4 tRNA(CGU) + 4 tRNA(CUA) + 2 tRNA(CUC) + 4 tRNA(CUG) + tRNA(CUU) + 14 tRNA(GAA) + 6 tRNA(GAC) + 8 tRNA(GAG) + 10 tRNA(GAU) + 6 tRNA(GCA) + 2 tRNA(GCC) + 2 tRNA(GCG) + 5 tRNA(GCU) + 5 tRNA(GGC) + tRNA(GGG) + 6 tRNA(GGU) + 5 tRNA(GUA) + 3 tRNA(GUC) + 4 tRNA(GUG) + 8 tRNA(GUU) + 3 tRNA(UAC) + 5 tRNA(UAU) + 3 tRNA(UCA) + 2 tRNA(UCC) + 4 tRNA(UCU) + tRNA(UGG) + 17 tRNA(UUA) + 4 tRNA(UUC) + 4 tRNA(UUG) + 9 tRNA(UUU) + 4 tRNA(ACG) + 6 tRNA(AGG) + 5 tRNA(AGU) + tRNA(CGC) + tRNA(CGG) + 3 tRNA(GGA) + 11 tRNA(UGC) + 3 tRNA(UGU) + tRNA(CGA) + YHR144C_peptide  (cytoplasm)
   Genes: Ribosome

10507. YHR144C folding (YHR144C_folding_cytoplasm)
   YHR144C_peptide => YHR144C_folding  (cytoplasm)

10508. YHR144C Misfolding (YHR144C_misfolding_cytoplasm)
   YHR144C_folding => YHR144C_misfolding  (cytoplasm)

10509. YHR144C refolding (YHR144C_refolding_cytoplasm)
   YHR144C_misfolding => YHR144C_folding  (cytoplasm)

10510. YHR144C complex formation from its foldings (YHR144C_complex_formation_cytoplasm)
   YHR144C_folding => YHR144C_complex  (cytoplasm)

10511. YHR144C complex degradation_cytoplasm (YHR144C_complex_degradation_cytoplasm)
   YHR144C_complex => YHR144C_subunit  (cytoplasm)

10512. degradation of YHR144C Peptide (YHR144C_subunit_degradation)
   405 H2O + 405 ATP + YHR144C_subunit => 405 H+ + 405 phosphate + 22 L-glutamate + 8 L-methionine + 15 L-alanine + 12 L-glutamine + 405 ADP + 16 L-aspartate + 15 L-glycine + 23 L-arginine + 17 L-asparagine + 19 L-serine + 14 L-cysteine + 9 L-histidine + 20 L-isoleucine + 10 L-proline + 20 L-threonine + L-tryptophan + 8 L-tyrosine + 32 L-leucine + 18 L-lysine + 13 L-phenylalanine + 20 L-valine  (cytoplasm)
   Genes: Proteasome

10513. YHR144C Misfolding degradation (YHR144C_degradation_misfolding_cytoplasm)
   YHR144C_misfolding => YHR144C_subunit  (cytoplasm)

10514. biosynthesis of YHR162W Peptide (YHR162W_translation)
   779 H2O + 519 ATP + 260 GTP + Ala-tRNA(GCA) + 2 Ala-tRNA(GCC) + Ala-tRNA(GCG) + 5 Ala-tRNA(GCU) + 4 Arg-tRNA(AGA) + 2 Arg-tRNA(CGU) + 3 Asn-tRNA(AAC) + 2 Asn-tRNA(AAU) + 2 Asp-tRNA(GAC) + Asp-tRNA(GAU) + 4 Gln-tRNA(CAA) + 3 Glu-tRNA(GAA) + Glu-tRNA(GAG) + 5 Gly-tRNA(GGC) + 3 Gly-tRNA(GGU) + His-tRNA(CAU) + 2 Ile-tRNA(AUA) + 2 Ile-tRNA(AUC) + 5 Ile-tRNA(AUU) + Leu-tRNA(CUA) + Leu-tRNA(CUC) + 4 Leu-tRNA(CUG) + Leu-tRNA(CUU) + 6 Leu-tRNA(UUG) + 3 Lys-tRNA(AAA) + 4 Lys-tRNA(AAG) + Met1-tRNA(AUG1) + Met2-tRNA(AUG) + 4 Phe-tRNA(UUC) + 4 Phe-tRNA(UUU) + Pro-tRNA(CCA) + Pro-tRNA(CCC) + Pro-tRNA(CCU) + 4 Ser-tRNA(AGC) + Ser-tRNA(UCA) + 2 Ser-tRNA(UCC) + 3 Ser-tRNA(UCG) + 5 Ser-tRNA(UCU) + 2 Thr-tRNA(ACA) + Thr-tRNA(ACC) + 4 Thr-tRNA(ACU) + 5 Trp-tRNA(UGG) + Tyr-tRNA(UAC) + 2 Tyr-tRNA(UAU) + Val-tRNA(GUA) + 2 Val-tRNA(GUC) + 2 Val-tRNA(GUG) + Val-tRNA(GUU) + 2 Arg-tRNA(AGG) + 2 Arg-tRNA(CGG) + 2 Cys-tRNA(UGU) + Gly-tRNA(GGA) + Pro-tRNA(CCG) + Ser-tRNA(AGU) + 2 Thr-tRNA(ACG) => 779 H+ + 779 phosphate + 519 ADP + 260 GDP + 3 tRNA(AAA) + 3 tRNA(AAC) + 4 tRNA(AAG) + 2 tRNA(AAU) + 2 tRNA(ACA) + tRNA(ACC) + 4 tRNA(ACU) + 4 tRNA(AGA) + 4 tRNA(AGC) + 2 tRNA(AUA) + 2 tRNA(AUC) + tRNA(AUG) + tRNA(AUG1) + 5 tRNA(AUU) + 4 tRNA(CAA) + tRNA(CAU) + tRNA(CCA) + tRNA(CCC) + tRNA(CCU) + 2 tRNA(CGU) + tRNA(CUA) + tRNA(CUC) + 4 tRNA(CUG) + tRNA(CUU) + 3 tRNA(GAA) + 2 tRNA(GAC) + tRNA(GAG) + tRNA(GAU) + tRNA(GCA) + 2 tRNA(GCC) + tRNA(GCG) + 5 tRNA(GCU) + 5 tRNA(GGC) + 3 tRNA(GGU) + tRNA(GUA) + 2 tRNA(GUC) + 2 tRNA(GUG) + tRNA(GUU) + tRNA(UAC) + 2 tRNA(UAU) + tRNA(UCA) + 2 tRNA(UCC) + 3 tRNA(UCG) + 5 tRNA(UCU) + 5 tRNA(UGG) + 4 tRNA(UUC) + 6 tRNA(UUG) + 4 tRNA(UUU) + 2 tRNA(ACG) + 2 tRNA(AGG) + tRNA(AGU) + tRNA(CCG) + 2 tRNA(CGG) + tRNA(GGA) + 2 tRNA(UGU) + YHR162W_peptide  (cytoplasm)
   Genes: Ribosome

10515. biosynthesis of YHR163W Peptide (YHR163W_translation)
   1005 H2O + 505 ATP + 500 GTP + 2 Ala-tRNA(GCA) + 3 Ala-tRNA(GCC) + 2 Ala-tRNA(GCG) + 9 Ala-tRNA(GCU) + 4 Arg-tRNA(AGA) + Arg-tRNA(CGU) + 6 Asn-tRNA(AAC) + 3 Asn-tRNA(AAU) + 8 Asp-tRNA(GAC) + 9 Asp-tRNA(GAU) + 9 Gln-tRNA(CAA) + Gln-tRNA(CAG) + 9 Glu-tRNA(GAA) + 8 Glu-tRNA(GAG) + 4 Gly-tRNA(GGC) + Gly-tRNA(GGG) + 5 Gly-tRNA(GGU) + 2 His-tRNA(CAC) + 3 His-tRNA(CAU) + Ile-tRNA(AUA) + 6 Ile-tRNA(AUC) + 3 Ile-tRNA(AUU) + 2 Leu-tRNA(CUA) + 7 Leu-tRNA(CUG) + Leu-tRNA(CUU) + 4 Leu-tRNA(UUA) + 11 Leu-tRNA(UUG) + 14 Lys-tRNA(AAA) + 5 Lys-tRNA(AAG) + Met1-tRNA(AUG1) + 2 Met2-tRNA(AUG) + 6 Phe-tRNA(UUC) + 7 Phe-tRNA(UUU) + 4 Pro-tRNA(CCA) + 3 Pro-tRNA(CCC) + 5 Pro-tRNA(CCU) + 3 Ser-tRNA(AGC) + 2 Ser-tRNA(UCA) + 5 Ser-tRNA(UCC) + Ser-tRNA(UCG) + 8 Ser-tRNA(UCU) + 4 Thr-tRNA(ACA) + 4 Thr-tRNA(ACC) + 4 Thr-tRNA(ACU) + 4 Trp-tRNA(UGG) + 3 Tyr-tRNA(UAC) + 3 Tyr-tRNA(UAU) + 3 Val-tRNA(GUA) + 2 Val-tRNA(GUC) + 7 Val-tRNA(GUG) + 8 Val-tRNA(GUU) + 2 Arg-tRNA(AGG) + Cys-tRNA(UGC) + 3 Cys-tRNA(UGU) + 3 Gly-tRNA(GGA) + 5 Ser-tRNA(AGU) + 2 Thr-tRNA(ACG) + Arg-tRNA(CGA) => 1005 H+ + 1005 phosphate + 505 ADP + 500 GDP + 14 tRNA(AAA) + 6 tRNA(AAC) + 5 tRNA(AAG) + 3 tRNA(AAU) + 4 tRNA(ACA) + 4 tRNA(ACC) + 4 tRNA(ACU) + 4 tRNA(AGA) + 3 tRNA(AGC) + tRNA(AUA) + 6 tRNA(AUC) + 2 tRNA(AUG) + tRNA(AUG1) + 3 tRNA(AUU) + 9 tRNA(CAA) + 2 tRNA(CAC) + tRNA(CAG) + 3 tRNA(CAU) + 4 tRNA(CCA) + 3 tRNA(CCC) + 5 tRNA(CCU) + tRNA(CGU) + 2 tRNA(CUA) + 7 tRNA(CUG) + tRNA(CUU) + 9 tRNA(GAA) + 8 tRNA(GAC) + 8 tRNA(GAG) + 9 tRNA(GAU) + 2 tRNA(GCA) + 3 tRNA(GCC) + 2 tRNA(GCG) + 9 tRNA(GCU) + 4 tRNA(GGC) + tRNA(GGG) + 5 tRNA(GGU) + 3 tRNA(GUA) + 2 tRNA(GUC) + 7 tRNA(GUG) + 8 tRNA(GUU) + 3 tRNA(UAC) + 3 tRNA(UAU) + 2 tRNA(UCA) + 5 tRNA(UCC) + tRNA(UCG) + 8 tRNA(UCU) + 4 tRNA(UGG) + 4 tRNA(UUA) + 6 tRNA(UUC) + 11 tRNA(UUG) + 7 tRNA(UUU) + 2 tRNA(ACG) + 2 tRNA(AGG) + 5 tRNA(AGU) + 3 tRNA(GGA) + tRNA(UGC) + 3 tRNA(UGU) + tRNA(CGA) + YHR163W_peptide  (cytoplasm)
   Genes: Ribosome

10516. YHR163W folding (YHR163W_folding_cytoplasm)
   YHR163W_peptide => YHR163W_folding  (cytoplasm)

10517. YHR163W Misfolding (YHR163W_misfolding_cytoplasm)
   YHR163W_folding => YHR163W_misfolding  (cytoplasm)

10518. YHR163W refolding (YHR163W_refolding_cytoplasm)
   YHR163W_misfolding => YHR163W_folding  (cytoplasm)

10519. YHR163W complex formation from its foldings (YHR163W_complex_formation_cytoplasm)
   YHR163W_folding => YHR163W_complex  (cytoplasm)

10520. YHR163W complex degradation_cytoplasm (YHR163W_complex_degradation_cytoplasm)
   YHR163W_complex => YHR163W_subunit  (cytoplasm)

10521. degradation of YHR163W Peptide (YHR163W_subunit_degradation)
   323 H2O + 323 ATP + YHR163W_subunit => 323 H+ + 323 phosphate + 17 L-glutamate + 3 L-methionine + 16 L-alanine + 10 L-glutamine + 323 ADP + 17 L-aspartate + 13 L-glycine + 8 L-arginine + 9 L-asparagine + 24 L-serine + 4 L-cysteine + 5 L-histidine + 10 L-isoleucine + 12 L-proline + 14 L-threonine + 4 L-tryptophan + 6 L-tyrosine + 25 L-leucine + 19 L-lysine + 13 L-phenylalanine + 20 L-valine  (cytoplasm)
   Genes: Proteasome

10522. YHR163W Misfolding degradation (YHR163W_degradation_misfolding_cytoplasm)
   YHR163W_misfolding => YHR163W_subunit  (cytoplasm)

10523. biosynthesis of YHR174W Peptide (YHR174W_translation)
   1788 H2O + 912 ATP + 876 GTP + 11 Ala-tRNA(GCC) + 47 Ala-tRNA(GCU) + 13 Arg-tRNA(AGA) + Arg-tRNA(CGU) + 21 Asn-tRNA(AAC) + 23 Asp-tRNA(GAC) + 7 Asp-tRNA(GAU) + 9 Gln-tRNA(CAA) + 28 Glu-tRNA(GAA) + 35 Gly-tRNA(GGU) + 9 His-tRNA(CAC) + His-tRNA(CAU) + 10 Ile-tRNA(AUC) + 10 Ile-tRNA(AUU) + Leu-tRNA(CUA) + 2 Leu-tRNA(UUA) + 35 Leu-tRNA(UUG) + 3 Lys-tRNA(AAA) + 32 Lys-tRNA(AAG) + Met1-tRNA(AUG1) + 9 Met2-tRNA(AUG) + 14 Phe-tRNA(UUC) + Phe-tRNA(UUU) + 13 Pro-tRNA(CCA) + 17 Ser-tRNA(UCC) + 13 Ser-tRNA(UCU) + 13 Thr-tRNA(ACC) + 7 Thr-tRNA(ACU) + 5 Trp-tRNA(UGG) + 10 Tyr-tRNA(UAC) + 19 Val-tRNA(GUC) + 16 Val-tRNA(GUU) + Cys-tRNA(UGU) => 1788 H+ + 1788 phosphate + 912 ADP + 876 GDP + 3 tRNA(AAA) + 21 tRNA(AAC) + 32 tRNA(AAG) + 13 tRNA(ACC) + 7 tRNA(ACU) + 13 tRNA(AGA) + 10 tRNA(AUC) + 9 tRNA(AUG) + tRNA(AUG1) + 10 tRNA(AUU) + 9 tRNA(CAA) + 9 tRNA(CAC) + tRNA(CAU) + 13 tRNA(CCA) + tRNA(CGU) + tRNA(CUA) + 28 tRNA(GAA) + 23 tRNA(GAC) + 7 tRNA(GAU) + 11 tRNA(GCC) + 47 tRNA(GCU) + 35 tRNA(GGU) + 19 tRNA(GUC) + 16 tRNA(GUU) + 10 tRNA(UAC) + 17 tRNA(UCC) + 13 tRNA(UCU) + 5 tRNA(UGG) + 2 tRNA(UUA) + 14 tRNA(UUC) + 35 tRNA(UUG) + tRNA(UUU) + tRNA(UGU) + YHR174W_peptide  (cytoplasm)
   Genes: Ribosome

10524. YHR174W folding (YHR174W_folding_cytoplasm)
   YHR174W_peptide => YHR174W_folding  (cytoplasm)

10525. YHR174W Misfolding (YHR174W_misfolding_cytoplasm)
   YHR174W_folding => YHR174W_misfolding  (cytoplasm)

10526. YHR174W refolding (YHR174W_refolding_cytoplasm)
   YHR174W_misfolding => YHR174W_folding  (cytoplasm)

10527. YHR174W complex formation from its foldings (YHR174W_complex_formation_cytoplasm)
   2 YHR174W_folding => YHR174W_complex  (cytoplasm)

10528. YHR174W complex degradation_cytoplasm (YHR174W_complex_degradation_cytoplasm)
   YHR174W_complex => 2 YHR174W_subunit  (cytoplasm)

10529. degradation of YHR174W Peptide (YHR174W_subunit_degradation)
   568 H2O + 568 ATP + YHR174W_subunit => 568 H+ + 568 phosphate + 28 L-glutamate + 10 L-methionine + 58 L-alanine + 9 L-glutamine + 568 ADP + 30 L-aspartate + 35 L-glycine + 14 L-arginine + 21 L-asparagine + 30 L-serine + L-cysteine + 10 L-histidine + 20 L-isoleucine + 13 L-proline + 20 L-threonine + 5 L-tryptophan + 10 L-tyrosine + 38 L-leucine + 35 L-lysine + 15 L-phenylalanine + 35 L-valine  (cytoplasm)
   Genes: Proteasome

10530. YHR174W Misfolding degradation (YHR174W_degradation_misfolding_cytoplasm)
   YHR174W_misfolding => YHR174W_subunit  (cytoplasm)

10531. biosynthesis of YHR183W Peptide (YHR183W_translation)
   2064 H2O + 1084 ATP + 980 GTP + 15 Ala-tRNA(GCC) + Ala-tRNA(GCG) + 31 Ala-tRNA(GCU) + 16 Arg-tRNA(AGA) + 5 Arg-tRNA(CGU) + 16 Asn-tRNA(AAC) + 5 Asn-tRNA(AAU) + 14 Asp-tRNA(GAC) + 17 Asp-tRNA(GAU) + 14 Gln-tRNA(CAA) + 25 Glu-tRNA(GAA) + 2 Glu-tRNA(GAG) + 5 Gly-tRNA(GGC) + 2 Gly-tRNA(GGG) + 40 Gly-tRNA(GGU) + 6 His-tRNA(CAC) + 3 His-tRNA(CAU) + 21 Ile-tRNA(AUC) + 15 Ile-tRNA(AUU) + 3 Leu-tRNA(CUA) + 3 Leu-tRNA(CUU) + 3 Leu-tRNA(UUA) + 33 Leu-tRNA(UUG) + 9 Lys-tRNA(AAA) + 24 Lys-tRNA(AAG) + Met1-tRNA(AUG1) + 10 Met2-tRNA(AUG) + 16 Phe-tRNA(UUC) + 6 Phe-tRNA(UUU) + 19 Pro-tRNA(CCA) + 2 Pro-tRNA(CCU) + Ser-tRNA(UCA) + 11 Ser-tRNA(UCC) + 17 Ser-tRNA(UCU) + 3 Thr-tRNA(ACA) + 6 Thr-tRNA(ACC) + 10 Thr-tRNA(ACU) + 8 Trp-tRNA(UGG) + 12 Tyr-tRNA(UAC) + 3 Tyr-tRNA(UAU) + Val-tRNA(GUA) + 14 Val-tRNA(GUC) + Val-tRNA(GUG) + 12 Val-tRNA(GUU) + Cys-tRNA(UGC) + 6 Cys-tRNA(UGU) + Ser-tRNA(AGU) => 2064 H+ + 2064 phosphate + 1084 ADP + 980 GDP + 9 tRNA(AAA) + 16 tRNA(AAC) + 24 tRNA(AAG) + 5 tRNA(AAU) + 3 tRNA(ACA) + 6 tRNA(ACC) + 10 tRNA(ACU) + 16 tRNA(AGA) + 21 tRNA(AUC) + 10 tRNA(AUG) + tRNA(AUG1) + 15 tRNA(AUU) + 14 tRNA(CAA) + 6 tRNA(CAC) + 3 tRNA(CAU) + 19 tRNA(CCA) + 2 tRNA(CCU) + 5 tRNA(CGU) + 3 tRNA(CUA) + 3 tRNA(CUU) + 25 tRNA(GAA) + 14 tRNA(GAC) + 2 tRNA(GAG) + 17 tRNA(GAU) + 15 tRNA(GCC) + tRNA(GCG) + 31 tRNA(GCU) + 5 tRNA(GGC) + 2 tRNA(GGG) + 40 tRNA(GGU) + tRNA(GUA) + 14 tRNA(GUC) + tRNA(GUG) + 12 tRNA(GUU) + 12 tRNA(UAC) + 3 tRNA(UAU) + tRNA(UCA) + 11 tRNA(UCC) + 17 tRNA(UCU) + 8 tRNA(UGG) + 3 tRNA(UUA) + 16 tRNA(UUC) + 33 tRNA(UUG) + 6 tRNA(UUU) + tRNA(AGU) + tRNA(UGC) + 6 tRNA(UGU) + YHR183W_peptide  (cytoplasm)
   Genes: Ribosome

10532. YHR183W folding (YHR183W_folding_cytoplasm)
   YHR183W_peptide => YHR183W_folding  (cytoplasm)

10533. YHR183W Misfolding (YHR183W_misfolding_cytoplasm)
   YHR183W_folding => YHR183W_misfolding  (cytoplasm)

10534. YHR183W refolding (YHR183W_refolding_cytoplasm)
   YHR183W_misfolding => YHR183W_folding  (cytoplasm)

10535. YHR183W complex formation from its foldings (YHR183W_complex_formation_cytoplasm)
   2 YHR183W_folding => YHR183W_complex  (cytoplasm)

10536. YHR183W complex degradation_cytoplasm (YHR183W_complex_degradation_cytoplasm)
   YHR183W_complex => 2 YHR183W_subunit  (cytoplasm)

10537. degradation of YHR183W Peptide (YHR183W_subunit_degradation)
   635 H2O + 635 ATP + YHR183W_subunit => 635 H+ + 635 phosphate + 27 L-glutamate + 11 L-methionine + 47 L-alanine + 14 L-glutamine + 635 ADP + 31 L-aspartate + 47 L-glycine + 21 L-arginine + 21 L-asparagine + 30 L-serine + 7 L-cysteine + 9 L-histidine + 36 L-isoleucine + 21 L-proline + 19 L-threonine + 8 L-tryptophan + 15 L-tyrosine + 42 L-leucine + 33 L-lysine + 22 L-phenylalanine + 28 L-valine  (cytoplasm)
   Genes: Proteasome

10538. YHR183W Misfolding degradation (YHR183W_degradation_misfolding_cytoplasm)
   YHR183W_misfolding => YHR183W_subunit  (cytoplasm)

10539. biosynthesis of YHR190W Peptide (YHR190W_translation)
   1843 H2O + 953 ATP + 890 GTP + 4 Ala-tRNA(GCA) + 8 Ala-tRNA(GCC) + Ala-tRNA(GCG) + 8 Ala-tRNA(GCU) + 10 Arg-tRNA(AGA) + 6 Arg-tRNA(CGU) + 12 Asn-tRNA(AAC) + 10 Asn-tRNA(AAU) + 10 Asp-tRNA(GAC) + 17 Asp-tRNA(GAU) + 14 Gln-tRNA(CAA) + 4 Gln-tRNA(CAG) + 24 Glu-tRNA(GAA) + 9 Glu-tRNA(GAG) + 2 Gly-tRNA(GGC) + 3 Gly-tRNA(GGG) + 9 Gly-tRNA(GGU) + 10 His-tRNA(CAC) + 4 His-tRNA(CAU) + 2 Ile-tRNA(AUA) + 17 Ile-tRNA(AUC) + 13 Ile-tRNA(AUU) + 4 Leu-tRNA(CUA) + 3 Leu-tRNA(CUC) + 4 Leu-tRNA(CUG) + 4 Leu-tRNA(CUU) + 11 Leu-tRNA(UUA) + 38 Leu-tRNA(UUG) + 15 Lys-tRNA(AAA) + 14 Lys-tRNA(AAG) + Met1-tRNA(AUG1) + 10 Met2-tRNA(AUG) + 14 Phe-tRNA(UUC) + 8 Phe-tRNA(UUU) + 7 Pro-tRNA(CCA) + 3 Pro-tRNA(CCC) + 4 Pro-tRNA(CCU) + Ser-tRNA(AGC) + 2 Ser-tRNA(UCA) + 9 Ser-tRNA(UCC) + 2 Ser-tRNA(UCG) + 5 Ser-tRNA(UCU) + 2 Thr-tRNA(ACA) + 9 Thr-tRNA(ACC) + 8 Thr-tRNA(ACU) + 3 Trp-tRNA(UGG) + 12 Tyr-tRNA(UAC) + 11 Tyr-tRNA(UAU) + 3 Val-tRNA(GUA) + 8 Val-tRNA(GUC) + 7 Val-tRNA(GUG) + 8 Val-tRNA(GUU) + 2 Arg-tRNA(AGG) + 2 Cys-tRNA(UGC) + 6 Cys-tRNA(UGU) + 2 Gly-tRNA(GGA) + 2 Pro-tRNA(CCG) + 2 Ser-tRNA(AGU) + Thr-tRNA(ACG) => 1843 H+ + 1843 phosphate + 953 ADP + 890 GDP + 15 tRNA(AAA) + 12 tRNA(AAC) + 14 tRNA(AAG) + 10 tRNA(AAU) + 2 tRNA(ACA) + 9 tRNA(ACC) + 8 tRNA(ACU) + 10 tRNA(AGA) + tRNA(AGC) + 2 tRNA(AUA) + 17 tRNA(AUC) + 10 tRNA(AUG) + tRNA(AUG1) + 13 tRNA(AUU) + 14 tRNA(CAA) + 10 tRNA(CAC) + 4 tRNA(CAG) + 4 tRNA(CAU) + 7 tRNA(CCA) + 3 tRNA(CCC) + 4 tRNA(CCU) + 6 tRNA(CGU) + 4 tRNA(CUA) + 3 tRNA(CUC) + 4 tRNA(CUG) + 4 tRNA(CUU) + 24 tRNA(GAA) + 10 tRNA(GAC) + 9 tRNA(GAG) + 17 tRNA(GAU) + 4 tRNA(GCA) + 8 tRNA(GCC) + tRNA(GCG) + 8 tRNA(GCU) + 2 tRNA(GGC) + 3 tRNA(GGG) + 9 tRNA(GGU) + 3 tRNA(GUA) + 8 tRNA(GUC) + 7 tRNA(GUG) + 8 tRNA(GUU) + 12 tRNA(UAC) + 11 tRNA(UAU) + 2 tRNA(UCA) + 9 tRNA(UCC) + 2 tRNA(UCG) + 5 tRNA(UCU) + 3 tRNA(UGG) + 11 tRNA(UUA) + 14 tRNA(UUC) + 38 tRNA(UUG) + 8 tRNA(UUU) + tRNA(ACG) + 2 tRNA(AGG) + 2 tRNA(AGU) + 2 tRNA(CCG) + 2 tRNA(GGA) + 2 tRNA(UGC) + 6 tRNA(UGU) + YHR190W_peptide  (cytoplasm)
   Genes: Ribosome

10540. YHR190W folding (YHR190W_folding_cytoplasm)
   YHR190W_peptide => YHR190W_folding  (cytoplasm)

10541. YHR190W Misfolding (YHR190W_misfolding_cytoplasm)
   YHR190W_folding => YHR190W_misfolding  (cytoplasm)

10542. YHR190W refolding (YHR190W_refolding_cytoplasm)
   YHR190W_misfolding => YHR190W_folding  (cytoplasm)

10543. YHR190W complex formation from its foldings (YHR190W_complex_formation_cytoplasm)
   YHR190W_folding => YHR190W_complex  (cytoplasm)

10544. YHR190W complex degradation_cytoplasm (YHR190W_complex_degradation_cytoplasm)
   YHR190W_complex => YHR190W_subunit  (cytoplasm)

10545. degradation of YHR190W Peptide (YHR190W_subunit_degradation)
   577 H2O + 577 ATP + YHR190W_subunit => 577 H+ + 577 phosphate + 33 L-glutamate + 11 L-methionine + 21 L-alanine + 18 L-glutamine + 577 ADP + 27 L-aspartate + 16 L-glycine + 18 L-arginine + 22 L-asparagine + 21 L-serine + 8 L-cysteine + 14 L-histidine + 32 L-isoleucine + 16 L-proline + 20 L-threonine + 3 L-tryptophan + 23 L-tyrosine + 64 L-leucine + 29 L-lysine + 22 L-phenylalanine + 26 L-valine  (cytoplasm)
   Genes: Proteasome

10546. YHR190W Misfolding degradation (YHR190W_degradation_misfolding_cytoplasm)
   YHR190W_misfolding => YHR190W_subunit  (cytoplasm)

10547. biosynthesis of YHR208W Peptide (YHR208W_translation)
   1600 H2O + 812 ATP + 788 GTP + 5 Ala-tRNA(GCA) + 11 Ala-tRNA(GCC) + 14 Ala-tRNA(GCU) + 12 Arg-tRNA(AGA) + 5 Arg-tRNA(CGU) + 12 Asn-tRNA(AAC) + 7 Asn-tRNA(AAU) + 7 Asp-tRNA(GAC) + 8 Asp-tRNA(GAU) + 13 Gln-tRNA(CAA) + 2 Gln-tRNA(CAG) + 20 Glu-tRNA(GAA) + 3 Glu-tRNA(GAG) + 7 Gly-tRNA(GGC) + 4 Gly-tRNA(GGG) + 23 Gly-tRNA(GGU) + 2 His-tRNA(CAC) + 4 His-tRNA(CAU) + 11 Ile-tRNA(AUC) + 10 Ile-tRNA(AUU) + 6 Leu-tRNA(CUA) + 2 Leu-tRNA(CUC) + 6 Leu-tRNA(CUU) + 10 Leu-tRNA(UUA) + 16 Leu-tRNA(UUG) + 16 Lys-tRNA(AAA) + 12 Lys-tRNA(AAG) + Met1-tRNA(AUG1) + 6 Met2-tRNA(AUG) + 12 Phe-tRNA(UUC) + 2 Phe-tRNA(UUU) + 15 Pro-tRNA(CCA) + Pro-tRNA(CCC) + 9 Pro-tRNA(CCU) + 4 Ser-tRNA(UCA) + 6 Ser-tRNA(UCC) + 7 Ser-tRNA(UCU) + 7 Thr-tRNA(ACA) + 8 Thr-tRNA(ACC) + 17 Thr-tRNA(ACU) + 8 Trp-tRNA(UGG) + 7 Tyr-tRNA(UAC) + 8 Tyr-tRNA(UAU) + 2 Val-tRNA(GUA) + 5 Val-tRNA(GUC) + 2 Val-tRNA(GUG) + 13 Val-tRNA(GUU) + Cys-tRNA(UGC) + 3 Cys-tRNA(UGU) + Pro-tRNA(CCG) => 1600 H+ + 1600 phosphate + 812 ADP + 788 GDP + 16 tRNA(AAA) + 12 tRNA(AAC) + 12 tRNA(AAG) + 7 tRNA(AAU) + 7 tRNA(ACA) + 8 tRNA(ACC) + 17 tRNA(ACU) + 12 tRNA(AGA) + 11 tRNA(AUC) + 6 tRNA(AUG) + tRNA(AUG1) + 10 tRNA(AUU) + 13 tRNA(CAA) + 2 tRNA(CAC) + 2 tRNA(CAG) + 4 tRNA(CAU) + 15 tRNA(CCA) + tRNA(CCC) + 9 tRNA(CCU) + 5 tRNA(CGU) + 6 tRNA(CUA) + 2 tRNA(CUC) + 6 tRNA(CUU) + 20 tRNA(GAA) + 7 tRNA(GAC) + 3 tRNA(GAG) + 8 tRNA(GAU) + 5 tRNA(GCA) + 11 tRNA(GCC) + 14 tRNA(GCU) + 7 tRNA(GGC) + 4 tRNA(GGG) + 23 tRNA(GGU) + 2 tRNA(GUA) + 5 tRNA(GUC) + 2 tRNA(GUG) + 13 tRNA(GUU) + 7 tRNA(UAC) + 8 tRNA(UAU) + 4 tRNA(UCA) + 6 tRNA(UCC) + 7 tRNA(UCU) + 8 tRNA(UGG) + 10 tRNA(UUA) + 12 tRNA(UUC) + 16 tRNA(UUG) + 2 tRNA(UUU) + tRNA(CCG) + tRNA(UGC) + 3 tRNA(UGU) + YHR208W_peptide  (cytoplasm)
   Genes: Ribosome

10548. biosynthesis of YHR216W Peptide (YHR216W_translation)
   2462 H2O + 1414 ATP + 1048 GTP + 6 Ala-tRNA(GCA) + 9 Ala-tRNA(GCC) + 4 Ala-tRNA(GCG) + 17 Ala-tRNA(GCU) + 12 Arg-tRNA(AGA) + 4 Arg-tRNA(CGU) + 17 Asn-tRNA(AAC) + 12 Asn-tRNA(AAU) + 13 Asp-tRNA(GAC) + 13 Asp-tRNA(GAU) + 17 Gln-tRNA(CAA) + 4 Gln-tRNA(CAG) + 21 Glu-tRNA(GAA) + 4 Glu-tRNA(GAG) + 6 Gly-tRNA(GGC) + 4 Gly-tRNA(GGG) + 38 Gly-tRNA(GGU) + His-tRNA(CAC) + 6 His-tRNA(CAU) + 3 Ile-tRNA(AUA) + 9 Ile-tRNA(AUC) + 17 Ile-tRNA(AUU) + 9 Leu-tRNA(CUA) + 2 Leu-tRNA(CUC) + 3 Leu-tRNA(CUG) + 2 Leu-tRNA(CUU) + 17 Leu-tRNA(UUA) + 17 Leu-tRNA(UUG) + 14 Lys-tRNA(AAA) + 20 Lys-tRNA(AAG) + Met1-tRNA(AUG1) + 19 Met2-tRNA(AUG) + 8 Phe-tRNA(UUC) + 10 Phe-tRNA(UUU) + 12 Pro-tRNA(CCA) + 3 Pro-tRNA(CCU) + 3 Ser-tRNA(AGC) + 6 Ser-tRNA(UCA) + 12 Ser-tRNA(UCC) + Ser-tRNA(UCG) + 15 Ser-tRNA(UCU) + 4 Thr-tRNA(ACA) + 17 Thr-tRNA(ACC) + 11 Thr-tRNA(ACU) + Trp-tRNA(UGG) + 6 Tyr-tRNA(UAC) + 7 Tyr-tRNA(UAU) + Val-tRNA(GUA) + 15 Val-tRNA(GUC) + 5 Val-tRNA(GUG) + 19 Val-tRNA(GUU) + 6 Arg-tRNA(AGG) + 8 Cys-tRNA(UGU) + 5 Gly-tRNA(GGA) + Pro-tRNA(CCG) + 2 Ser-tRNA(AGU) + 3 Thr-tRNA(ACG) + Arg-tRNA(CGA) => 2462 H+ + 2462 phosphate + 1414 ADP + 1048 GDP + 14 tRNA(AAA) + 17 tRNA(AAC) + 20 tRNA(AAG) + 12 tRNA(AAU) + 4 tRNA(ACA) + 17 tRNA(ACC) + 11 tRNA(ACU) + 12 tRNA(AGA) + 3 tRNA(AGC) + 3 tRNA(AUA) + 9 tRNA(AUC) + 19 tRNA(AUG) + tRNA(AUG1) + 17 tRNA(AUU) + 17 tRNA(CAA) + tRNA(CAC) + 4 tRNA(CAG) + 6 tRNA(CAU) + 12 tRNA(CCA) + 3 tRNA(CCU) + 4 tRNA(CGU) + 9 tRNA(CUA) + 2 tRNA(CUC) + 3 tRNA(CUG) + 2 tRNA(CUU) + 21 tRNA(GAA) + 13 tRNA(GAC) + 4 tRNA(GAG) + 13 tRNA(GAU) + 6 tRNA(GCA) + 9 tRNA(GCC) + 4 tRNA(GCG) + 17 tRNA(GCU) + 6 tRNA(GGC) + 4 tRNA(GGG) + 38 tRNA(GGU) + tRNA(GUA) + 15 tRNA(GUC) + 5 tRNA(GUG) + 19 tRNA(GUU) + 6 tRNA(UAC) + 7 tRNA(UAU) + 6 tRNA(UCA) + 12 tRNA(UCC) + tRNA(UCG) + 15 tRNA(UCU) + tRNA(UGG) + 17 tRNA(UUA) + 8 tRNA(UUC) + 17 tRNA(UUG) + 10 tRNA(UUU) + 3 tRNA(ACG) + 6 tRNA(AGG) + 2 tRNA(AGU) + tRNA(CCG) + 5 tRNA(GGA) + 8 tRNA(UGU) + tRNA(CGA) + YHR216W_peptide  (cytoplasm)
   Genes: Ribosome

10549. YHR216W folding (YHR216W_folding_cytoplasm)
   YHR216W_peptide => YHR216W_folding  (cytoplasm)

10550. YHR216W Misfolding (YHR216W_misfolding_cytoplasm)
   YHR216W_folding => YHR216W_misfolding  (cytoplasm)

10551. YHR216W refolding (YHR216W_refolding_cytoplasm)
   YHR216W_misfolding => YHR216W_folding  (cytoplasm)

10552. YHR216W complex formation from its foldings (YHR216W_complex_formation_cytoplasm)
   YHR216W_folding => YHR216W_complex  (cytoplasm)

10553. YHR216W complex degradation_cytoplasm (YHR216W_complex_degradation_cytoplasm)
   YHR216W_complex => YHR216W_subunit  (cytoplasm)

10554. degradation of YHR216W Peptide (YHR216W_subunit_degradation)
   679 H2O + 679 ATP + YHR216W_subunit => 679 H+ + 679 phosphate + 25 L-glutamate + 20 L-methionine + 36 L-alanine + 21 L-glutamine + 679 ADP + 26 L-aspartate + 53 L-glycine + 23 L-arginine + 29 L-asparagine + 39 L-serine + 8 L-cysteine + 7 L-histidine + 29 L-isoleucine + 16 L-proline + 35 L-threonine + L-tryptophan + 13 L-tyrosine + 50 L-leucine + 34 L-lysine + 18 L-phenylalanine + 40 L-valine  (cytoplasm)
   Genes: Proteasome

10555. YHR216W Misfolding degradation (YHR216W_degradation_misfolding_cytoplasm)
   YHR216W_misfolding => YHR216W_subunit  (cytoplasm)

10556. biosynthesis of YIL002C Peptide (YIL002C_translation)
   4213 H2O + 2319 ATP + 1894 GTP + 14 Ala-tRNA(GCA) + 8 Ala-tRNA(GCC) + 5 Ala-tRNA(GCG) + 11 Ala-tRNA(GCU) + 18 Arg-tRNA(AGA) + 3 Arg-tRNA(CGU) + 15 Asn-tRNA(AAC) + 24 Asn-tRNA(AAU) + 13 Asp-tRNA(GAC) + 49 Asp-tRNA(GAU) + 18 Gln-tRNA(CAA) + 10 Gln-tRNA(CAG) + 43 Glu-tRNA(GAA) + 24 Glu-tRNA(GAG) + 7 Gly-tRNA(GGC) + 9 Gly-tRNA(GGG) + 18 Gly-tRNA(GGU) + 3 His-tRNA(CAC) + 15 His-tRNA(CAU) + 25 Ile-tRNA(AUA) + 17 Ile-tRNA(AUC) + 33 Ile-tRNA(AUU) + 10 Leu-tRNA(CUA) + 6 Leu-tRNA(CUC) + 6 Leu-tRNA(CUG) + 13 Leu-tRNA(CUU) + 37 Leu-tRNA(UUA) + 12 Leu-tRNA(UUG) + 48 Lys-tRNA(AAA) + 30 Lys-tRNA(AAG) + Met1-tRNA(AUG1) + 12 Met2-tRNA(AUG) + 13 Phe-tRNA(UUC) + 35 Phe-tRNA(UUU) + 16 Pro-tRNA(CCA) + 7 Pro-tRNA(CCC) + 12 Pro-tRNA(CCU) + 15 Ser-tRNA(AGC) + 17 Ser-tRNA(UCA) + 9 Ser-tRNA(UCC) + 7 Ser-tRNA(UCG) + 19 Ser-tRNA(UCU) + 19 Thr-tRNA(ACA) + 9 Thr-tRNA(ACC) + 10 Thr-tRNA(ACU) + 13 Trp-tRNA(UGG) + 17 Tyr-tRNA(UAC) + 28 Tyr-tRNA(UAU) + 22 Val-tRNA(GUA) + 4 Val-tRNA(GUC) + 8 Val-tRNA(GUG) + 26 Val-tRNA(GUU) + 11 Arg-tRNA(AGG) + 2 Arg-tRNA(CGC) + 3 Arg-tRNA(CGG) + 6 Cys-tRNA(UGC) + 4 Cys-tRNA(UGU) + 17 Gly-tRNA(GGA) + 3 Pro-tRNA(CCG) + 19 Ser-tRNA(AGU) + 11 Thr-tRNA(ACG) + 7 Arg-tRNA(CGA) => 4213 H+ + 4213 phosphate + 2319 ADP + 1894 GDP + 48 tRNA(AAA) + 15 tRNA(AAC) + 30 tRNA(AAG) + 24 tRNA(AAU) + 19 tRNA(ACA) + 9 tRNA(ACC) + 10 tRNA(ACU) + 18 tRNA(AGA) + 15 tRNA(AGC) + 25 tRNA(AUA) + 17 tRNA(AUC) + 12 tRNA(AUG) + tRNA(AUG1) + 33 tRNA(AUU) + 18 tRNA(CAA) + 3 tRNA(CAC) + 10 tRNA(CAG) + 15 tRNA(CAU) + 16 tRNA(CCA) + 7 tRNA(CCC) + 12 tRNA(CCU) + 3 tRNA(CGU) + 10 tRNA(CUA) + 6 tRNA(CUC) + 6 tRNA(CUG) + 13 tRNA(CUU) + 43 tRNA(GAA) + 13 tRNA(GAC) + 24 tRNA(GAG) + 49 tRNA(GAU) + 14 tRNA(GCA) + 8 tRNA(GCC) + 5 tRNA(GCG) + 11 tRNA(GCU) + 7 tRNA(GGC) + 9 tRNA(GGG) + 18 tRNA(GGU) + 22 tRNA(GUA) + 4 tRNA(GUC) + 8 tRNA(GUG) + 26 tRNA(GUU) + 17 tRNA(UAC) + 28 tRNA(UAU) + 17 tRNA(UCA) + 9 tRNA(UCC) + 7 tRNA(UCG) + 19 tRNA(UCU) + 13 tRNA(UGG) + 37 tRNA(UUA) + 13 tRNA(UUC) + 12 tRNA(UUG) + 35 tRNA(UUU) + 11 tRNA(ACG) + 11 tRNA(AGG) + 19 tRNA(AGU) + 3 tRNA(CCG) + 2 tRNA(CGC) + 3 tRNA(CGG) + 17 tRNA(GGA) + 6 tRNA(UGC) + 4 tRNA(UGU) + 7 tRNA(CGA) + YIL002C_peptide  (cytoplasm)
   Genes: Ribosome

10557. YIL002C folding (YIL002C_folding_cytoplasm)
   YIL002C_peptide => YIL002C_folding  (cytoplasm)

10558. YIL002C Misfolding (YIL002C_misfolding_cytoplasm)
   YIL002C_folding => YIL002C_misfolding  (cytoplasm)

10559. YIL002C refolding (YIL002C_refolding_cytoplasm)
   YIL002C_misfolding => YIL002C_folding  (cytoplasm)

10560. YIL002C complex formation from its foldings (YIL002C_complex_formation_cytoplasm)
   YIL002C_folding => YIL002C_complex  (cytoplasm)

10561. YIL002C complex degradation_cytoplasm (YIL002C_complex_degradation_cytoplasm)
   YIL002C_complex => YIL002C_subunit  (cytoplasm)

10562. degradation of YIL002C Peptide (YIL002C_subunit_degradation)
   1229 H2O + 1229 ATP + YIL002C_subunit => 1229 H+ + 1229 phosphate + 67 L-glutamate + 13 L-methionine + 38 L-alanine + 28 L-glutamine + 1229 ADP + 62 L-aspartate + 51 L-glycine + 44 L-arginine + 39 L-asparagine + 86 L-serine + 10 L-cysteine + 18 L-histidine + 75 L-isoleucine + 38 L-proline + 49 L-threonine + 13 L-tryptophan + 45 L-tyrosine + 84 L-leucine + 78 L-lysine + 48 L-phenylalanine + 60 L-valine  (cytoplasm)
   Genes: Proteasome

10563. YIL002C Misfolding degradation (YIL002C_degradation_misfolding_cytoplasm)
   YIL002C_misfolding => YIL002C_subunit  (cytoplasm)

10564. biosynthesis of YIL006W Peptide (YIL006W_translation)
   1522 H2O + 774 ATP + 748 GTP + 16 Ala-tRNA(GCA) + 2 Ala-tRNA(GCC) + Ala-tRNA(GCG) + 6 Ala-tRNA(GCU) + 6 Arg-tRNA(AGA) + Arg-tRNA(CGU) + 11 Asn-tRNA(AAC) + 2 Asn-tRNA(AAU) + 2 Asp-tRNA(GAC) + 9 Asp-tRNA(GAU) + 10 Gln-tRNA(CAA) + 7 Gln-tRNA(CAG) + 9 Glu-tRNA(GAA) + 9 Glu-tRNA(GAG) + 7 Gly-tRNA(GGC) + 7 Gly-tRNA(GGG) + 3 Gly-tRNA(GGU) + 4 His-tRNA(CAC) + 6 His-tRNA(CAU) + 7 Ile-tRNA(AUA) + 11 Ile-tRNA(AUC) + 9 Ile-tRNA(AUU) + 8 Leu-tRNA(CUA) + 4 Leu-tRNA(CUC) + 10 Leu-tRNA(CUG) + 2 Leu-tRNA(CUU) + 7 Leu-tRNA(UUA) + 8 Leu-tRNA(UUG) + 8 Lys-tRNA(AAA) + 8 Lys-tRNA(AAG) + Met1-tRNA(AUG1) + 8 Met2-tRNA(AUG) + 13 Phe-tRNA(UUC) + 11 Phe-tRNA(UUU) + 6 Pro-tRNA(CCA) + 8 Pro-tRNA(CCC) + 3 Pro-tRNA(CCU) + 3 Ser-tRNA(AGC) + 9 Ser-tRNA(UCA) + 10 Ser-tRNA(UCC) + 2 Ser-tRNA(UCG) + 5 Ser-tRNA(UCU) + 7 Thr-tRNA(ACA) + 7 Thr-tRNA(ACC) + 11 Thr-tRNA(ACU) + 3 Trp-tRNA(UGG) + 6 Tyr-tRNA(UAC) + 10 Tyr-tRNA(UAU) + 8 Val-tRNA(GUA) + 4 Val-tRNA(GUC) + 5 Val-tRNA(GUG) + 3 Val-tRNA(GUU) + 2 Arg-tRNA(AGG) + Arg-tRNA(CGC) + 3 Arg-tRNA(CGG) + 3 Cys-tRNA(UGC) + 2 Cys-tRNA(UGU) + 5 Gly-tRNA(GGA) + 4 Pro-tRNA(CCG) + 2 Ser-tRNA(AGU) + 3 Thr-tRNA(ACG) + 5 Arg-tRNA(CGA) => 1522 H+ + 1522 phosphate + 774 ADP + 748 GDP + 8 tRNA(AAA) + 11 tRNA(AAC) + 8 tRNA(AAG) + 2 tRNA(AAU) + 7 tRNA(ACA) + 7 tRNA(ACC) + 11 tRNA(ACU) + 6 tRNA(AGA) + 3 tRNA(AGC) + 7 tRNA(AUA) + 11 tRNA(AUC) + 8 tRNA(AUG) + tRNA(AUG1) + 9 tRNA(AUU) + 10 tRNA(CAA) + 4 tRNA(CAC) + 7 tRNA(CAG) + 6 tRNA(CAU) + 6 tRNA(CCA) + 8 tRNA(CCC) + 3 tRNA(CCU) + tRNA(CGU) + 8 tRNA(CUA) + 4 tRNA(CUC) + 10 tRNA(CUG) + 2 tRNA(CUU) + 9 tRNA(GAA) + 2 tRNA(GAC) + 9 tRNA(GAG) + 9 tRNA(GAU) + 16 tRNA(GCA) + 2 tRNA(GCC) + tRNA(GCG) + 6 tRNA(GCU) + 7 tRNA(GGC) + 7 tRNA(GGG) + 3 tRNA(GGU) + 8 tRNA(GUA) + 4 tRNA(GUC) + 5 tRNA(GUG) + 3 tRNA(GUU) + 6 tRNA(UAC) + 10 tRNA(UAU) + 9 tRNA(UCA) + 10 tRNA(UCC) + 2 tRNA(UCG) + 5 tRNA(UCU) + 3 tRNA(UGG) + 7 tRNA(UUA) + 13 tRNA(UUC) + 8 tRNA(UUG) + 11 tRNA(UUU) + 3 tRNA(ACG) + 2 tRNA(AGG) + 2 tRNA(AGU) + 4 tRNA(CCG) + tRNA(CGC) + 3 tRNA(CGG) + 5 tRNA(GGA) + 3 tRNA(UGC) + 2 tRNA(UGU) + 5 tRNA(CGA) + YIL006W_peptide  (cytoplasm)
   Genes: Ribosome

10565. biosynthesis of YIL009W Peptide (YIL009W_translation)
   2795 H2O + 1405 ATP + 1390 GTP + 9 Ala-tRNA(GCA) + 11 Ala-tRNA(GCC) + 5 Ala-tRNA(GCG) + 20 Ala-tRNA(GCU) + 14 Arg-tRNA(AGA) + 6 Arg-tRNA(CGU) + 11 Asn-tRNA(AAC) + 18 Asn-tRNA(AAU) + 9 Asp-tRNA(GAC) + 20 Asp-tRNA(GAU) + 10 Gln-tRNA(CAA) + 3 Gln-tRNA(CAG) + 37 Glu-tRNA(GAA) + 12 Glu-tRNA(GAG) + 8 Gly-tRNA(GGC) + 4 Gly-tRNA(GGG) + 32 Gly-tRNA(GGU) + 7 His-tRNA(CAC) + 9 His-tRNA(CAU) + 8 Ile-tRNA(AUA) + 23 Ile-tRNA(AUC) + 25 Ile-tRNA(AUU) + 6 Leu-tRNA(CUA) + Leu-tRNA(CUC) + 7 Leu-tRNA(CUG) + 10 Leu-tRNA(CUU) + 10 Leu-tRNA(UUA) + 18 Leu-tRNA(UUG) + 38 Lys-tRNA(AAA) + 29 Lys-tRNA(AAG) + Met1-tRNA(AUG1) + 17 Met2-tRNA(AUG) + 13 Phe-tRNA(UUC) + 15 Phe-tRNA(UUU) + 10 Pro-tRNA(CCA) + 8 Pro-tRNA(CCC) + 8 Pro-tRNA(CCU) + 2 Ser-tRNA(AGC) + 4 Ser-tRNA(UCA) + 5 Ser-tRNA(UCC) + 7 Ser-tRNA(UCG) + 17 Ser-tRNA(UCU) + 7 Thr-tRNA(ACA) + 8 Thr-tRNA(ACC) + 17 Thr-tRNA(ACU) + 11 Trp-tRNA(UGG) + 9 Tyr-tRNA(UAC) + 18 Tyr-tRNA(UAU) + 9 Val-tRNA(GUA) + 17 Val-tRNA(GUC) + 9 Val-tRNA(GUG) + 24 Val-tRNA(GUU) + 5 Arg-tRNA(AGG) + Arg-tRNA(CGG) + 2 Cys-tRNA(UGC) + 8 Cys-tRNA(UGU) + 7 Gly-tRNA(GGA) + 2 Pro-tRNA(CCG) + 9 Ser-tRNA(AGU) + 2 Thr-tRNA(ACG) + 2 Arg-tRNA(CGA) => 2795 H+ + 2795 phosphate + 1405 ADP + 1390 GDP + 38 tRNA(AAA) + 11 tRNA(AAC) + 29 tRNA(AAG) + 18 tRNA(AAU) + 7 tRNA(ACA) + 8 tRNA(ACC) + 17 tRNA(ACU) + 14 tRNA(AGA) + 2 tRNA(AGC) + 8 tRNA(AUA) + 23 tRNA(AUC) + 17 tRNA(AUG) + tRNA(AUG1) + 25 tRNA(AUU) + 10 tRNA(CAA) + 7 tRNA(CAC) + 3 tRNA(CAG) + 9 tRNA(CAU) + 10 tRNA(CCA) + 8 tRNA(CCC) + 8 tRNA(CCU) + 6 tRNA(CGU) + 6 tRNA(CUA) + tRNA(CUC) + 7 tRNA(CUG) + 10 tRNA(CUU) + 37 tRNA(GAA) + 9 tRNA(GAC) + 12 tRNA(GAG) + 20 tRNA(GAU) + 9 tRNA(GCA) + 11 tRNA(GCC) + 5 tRNA(GCG) + 20 tRNA(GCU) + 8 tRNA(GGC) + 4 tRNA(GGG) + 32 tRNA(GGU) + 9 tRNA(GUA) + 17 tRNA(GUC) + 9 tRNA(GUG) + 24 tRNA(GUU) + 9 tRNA(UAC) + 18 tRNA(UAU) + 4 tRNA(UCA) + 5 tRNA(UCC) + 7 tRNA(UCG) + 17 tRNA(UCU) + 11 tRNA(UGG) + 10 tRNA(UUA) + 13 tRNA(UUC) + 18 tRNA(UUG) + 15 tRNA(UUU) + 2 tRNA(ACG) + 5 tRNA(AGG) + 9 tRNA(AGU) + 2 tRNA(CCG) + tRNA(CGG) + 7 tRNA(GGA) + 2 tRNA(UGC) + 8 tRNA(UGU) + 2 tRNA(CGA) + YIL009W_peptide  (cytoplasm)
   Genes: Ribosome

10566. biosynthesis of YIL010W Peptide (YIL010W_translation)
   910 H2O + 478 ATP + 432 GTP + 6 Ala-tRNA(GCA) + 4 Ala-tRNA(GCC) + 4 Ala-tRNA(GCU) + 7 Arg-tRNA(AGA) + 2 Arg-tRNA(CGU) + 3 Asn-tRNA(AAC) + 8 Asn-tRNA(AAU) + 3 Asp-tRNA(GAC) + 7 Asp-tRNA(GAU) + 3 Gln-tRNA(CAA) + 4 Gln-tRNA(CAG) + 13 Glu-tRNA(GAA) + 6 Glu-tRNA(GAG) + Gly-tRNA(GGC) + 2 Gly-tRNA(GGG) + 4 Gly-tRNA(GGU) + 3 His-tRNA(CAU) + 3 Ile-tRNA(AUA) + 3 Ile-tRNA(AUC) + 6 Ile-tRNA(AUU) + 3 Leu-tRNA(CUA) + Leu-tRNA(CUC) + 2 Leu-tRNA(CUG) + 2 Leu-tRNA(CUU) + 5 Leu-tRNA(UUA) + 5 Leu-tRNA(UUG) + 14 Lys-tRNA(AAA) + 11 Lys-tRNA(AAG) + Met1-tRNA(AUG1) + Met2-tRNA(AUG) + 2 Phe-tRNA(UUC) + 8 Phe-tRNA(UUU) + 4 Pro-tRNA(CCA) + Pro-tRNA(CCC) + 6 Pro-tRNA(CCU) + 2 Ser-tRNA(AGC) + 3 Ser-tRNA(UCA) + 4 Ser-tRNA(UCC) + 2 Ser-tRNA(UCG) + 5 Ser-tRNA(UCU) + 2 Thr-tRNA(ACA) + 2 Thr-tRNA(ACC) + Thr-tRNA(ACU) + Tyr-tRNA(UAC) + 3 Tyr-tRNA(UAU) + 2 Val-tRNA(GUA) + 2 Val-tRNA(GUC) + 5 Val-tRNA(GUG) + 7 Val-tRNA(GUU) + 3 Arg-tRNA(AGG) + 2 Cys-tRNA(UGU) + 3 Gly-tRNA(GGA) + Pro-tRNA(CCG) + 4 Ser-tRNA(AGU) + 3 Thr-tRNA(ACG) => 910 H+ + 910 phosphate + 478 ADP + 432 GDP + 14 tRNA(AAA) + 3 tRNA(AAC) + 11 tRNA(AAG) + 8 tRNA(AAU) + 2 tRNA(ACA) + 2 tRNA(ACC) + tRNA(ACU) + 7 tRNA(AGA) + 2 tRNA(AGC) + 3 tRNA(AUA) + 3 tRNA(AUC) + tRNA(AUG) + tRNA(AUG1) + 6 tRNA(AUU) + 3 tRNA(CAA) + 4 tRNA(CAG) + 3 tRNA(CAU) + 4 tRNA(CCA) + tRNA(CCC) + 6 tRNA(CCU) + 2 tRNA(CGU) + 3 tRNA(CUA) + tRNA(CUC) + 2 tRNA(CUG) + 2 tRNA(CUU) + 13 tRNA(GAA) + 3 tRNA(GAC) + 6 tRNA(GAG) + 7 tRNA(GAU) + 6 tRNA(GCA) + 4 tRNA(GCC) + 4 tRNA(GCU) + tRNA(GGC) + 2 tRNA(GGG) + 4 tRNA(GGU) + 2 tRNA(GUA) + 2 tRNA(GUC) + 5 tRNA(GUG) + 7 tRNA(GUU) + tRNA(UAC) + 3 tRNA(UAU) + 3 tRNA(UCA) + 4 tRNA(UCC) + 2 tRNA(UCG) + 5 tRNA(UCU) + 5 tRNA(UUA) + 2 tRNA(UUC) + 5 tRNA(UUG) + 8 tRNA(UUU) + 3 tRNA(ACG) + 3 tRNA(AGG) + 4 tRNA(AGU) + tRNA(CCG) + 3 tRNA(GGA) + 2 tRNA(UGU) + YIL010W_peptide  (cytoplasm)
   Genes: Ribosome

10567. biosynthesis of YIL013C Peptide (YIL013C_translation)
   5777 H2O + 2953 ATP + 2824 GTP + 13 Ala-tRNA(GCA) + 26 Ala-tRNA(GCC) + 5 Ala-tRNA(GCG) + 36 Ala-tRNA(GCU) + 30 Arg-tRNA(AGA) + 7 Arg-tRNA(CGU) + 27 Asn-tRNA(AAC) + 44 Asn-tRNA(AAU) + 24 Asp-tRNA(GAC) + 43 Asp-tRNA(GAU) + 35 Gln-tRNA(CAA) + 16 Gln-tRNA(CAG) + 56 Glu-tRNA(GAA) + 13 Glu-tRNA(GAG) + 7 Gly-tRNA(GGC) + 12 Gly-tRNA(GGG) + 36 Gly-tRNA(GGU) + 10 His-tRNA(CAC) + 25 His-tRNA(CAU) + 10 Ile-tRNA(AUA) + 30 Ile-tRNA(AUC) + 58 Ile-tRNA(AUU) + 21 Leu-tRNA(CUA) + 9 Leu-tRNA(CUC) + 18 Leu-tRNA(CUG) + 16 Leu-tRNA(CUU) + 47 Leu-tRNA(UUA) + 32 Leu-tRNA(UUG) + 47 Lys-tRNA(AAA) + 29 Lys-tRNA(AAG) + Met1-tRNA(AUG1) + 31 Met2-tRNA(AUG) + 41 Phe-tRNA(UUC) + 57 Phe-tRNA(UUU) + 20 Pro-tRNA(CCA) + 11 Pro-tRNA(CCC) + 15 Pro-tRNA(CCU) + 13 Ser-tRNA(AGC) + 18 Ser-tRNA(UCA) + 27 Ser-tRNA(UCC) + 12 Ser-tRNA(UCG) + 38 Ser-tRNA(UCU) + 21 Thr-tRNA(ACA) + 25 Thr-tRNA(ACC) + 28 Thr-tRNA(ACU) + 20 Trp-tRNA(UGG) + 28 Tyr-tRNA(UAC) + 37 Tyr-tRNA(UAU) + 16 Val-tRNA(GUA) + 18 Val-tRNA(GUC) + 16 Val-tRNA(GUG) + 42 Val-tRNA(GUU) + 8 Arg-tRNA(AGG) + 2 Arg-tRNA(CGC) + 3 Arg-tRNA(CGG) + 16 Cys-tRNA(UGC) + 17 Cys-tRNA(UGU) + 14 Gly-tRNA(GGA) + 6 Pro-tRNA(CCG) + 16 Ser-tRNA(AGU) + 12 Thr-tRNA(ACG) => 5777 H+ + 5777 phosphate + 2953 ADP + 2824 GDP + 47 tRNA(AAA) + 27 tRNA(AAC) + 29 tRNA(AAG) + 44 tRNA(AAU) + 21 tRNA(ACA) + 25 tRNA(ACC) + 28 tRNA(ACU) + 30 tRNA(AGA) + 13 tRNA(AGC) + 10 tRNA(AUA) + 30 tRNA(AUC) + 31 tRNA(AUG) + tRNA(AUG1) + 58 tRNA(AUU) + 35 tRNA(CAA) + 10 tRNA(CAC) + 16 tRNA(CAG) + 25 tRNA(CAU) + 20 tRNA(CCA) + 11 tRNA(CCC) + 15 tRNA(CCU) + 7 tRNA(CGU) + 21 tRNA(CUA) + 9 tRNA(CUC) + 18 tRNA(CUG) + 16 tRNA(CUU) + 56 tRNA(GAA) + 24 tRNA(GAC) + 13 tRNA(GAG) + 43 tRNA(GAU) + 13 tRNA(GCA) + 26 tRNA(GCC) + 5 tRNA(GCG) + 36 tRNA(GCU) + 7 tRNA(GGC) + 12 tRNA(GGG) + 36 tRNA(GGU) + 16 tRNA(GUA) + 18 tRNA(GUC) + 16 tRNA(GUG) + 42 tRNA(GUU) + 28 tRNA(UAC) + 37 tRNA(UAU) + 18 tRNA(UCA) + 27 tRNA(UCC) + 12 tRNA(UCG) + 38 tRNA(UCU) + 20 tRNA(UGG) + 47 tRNA(UUA) + 41 tRNA(UUC) + 32 tRNA(UUG) + 57 tRNA(UUU) + 12 tRNA(ACG) + 8 tRNA(AGG) + 16 tRNA(AGU) + 6 tRNA(CCG) + 2 tRNA(CGC) + 3 tRNA(CGG) + 14 tRNA(GGA) + 16 tRNA(UGC) + 17 tRNA(UGU) + YIL013C_peptide  (cytoplasm)
   Genes: Ribosome

10568. YIL013C folding (YIL013C_folding_cytoplasm)
   YIL013C_peptide => YIL013C_folding  (cytoplasm)

10569. YIL013C Misfolding (YIL013C_misfolding_cytoplasm)
   YIL013C_folding => YIL013C_misfolding  (cytoplasm)

10570. YIL013C refolding (YIL013C_refolding_cytoplasm)
   YIL013C_misfolding => YIL013C_folding  (cytoplasm)

10571. YIL013C complex formation from its foldings (YIL013C_complex_formation_cytoplasm)
   YIL013C_folding => YIL013C_complex  (cytoplasm)

10572. YIL013C complex degradation_cytoplasm (YIL013C_complex_degradation_cytoplasm)
   YIL013C_complex => YIL013C_subunit  (cytoplasm)

10573. degradation of YIL013C Peptide (YIL013C_subunit_degradation)
   1834 H2O + 1834 ATP + YIL013C_subunit => 1834 H+ + 1834 phosphate + 69 L-glutamate + 32 L-methionine + 80 L-alanine + 51 L-glutamine + 1834 ADP + 67 L-aspartate + 69 L-glycine + 50 L-arginine + 71 L-asparagine + 124 L-serine + 33 L-cysteine + 35 L-histidine + 98 L-isoleucine + 52 L-proline + 86 L-threonine + 20 L-tryptophan + 65 L-tyrosine + 143 L-leucine + 76 L-lysine + 98 L-phenylalanine + 92 L-valine  (cytoplasm)
   Genes: Proteasome

10574. YIL013C Misfolding degradation (YIL013C_degradation_misfolding_cytoplasm)
   YIL013C_misfolding => YIL013C_subunit  (cytoplasm)